Folate metabolism in Enterococcus faecalis CH136
Subsystem of AGORA2 Enterococcus faecalis CH136, a genome-scale metabolic model of Enterococcus faecalis CH136, version 2.01. It holds 22 reactions and 15 genes.

1. 4-amino-4-deoxychorismate synthase (ADCS), EC 2.6.1.85
   chorismate + L-glutamine => 4-amino-4-deoxychorismate + L-glutamate  (cytosol)

2. 4-aminobenzoate synthase (ADCL), EC 4.1.3.38
   4-amino-4-deoxychorismate => 4-Aminobenzoate + H+ + Pyruvate  (cytosol)

3. dihydropteroate synthase (DHPS), EC 2.5.1.15
   2-Amino-4-hydroxy-6-hydroxymethyl-7,8-dihydropteridine + 4-Aminobenzoate => Dihydropteroate + H2O  (cytosol)
   Genes: UME_RS19620

4. dihydrofolate synthase (DHFS), EC 6.3.2.12
   ATP + Dihydropteroate + L-glutamate => ADP + 7,8-Dihydrofolate + H+ + phosphate  (cytosol)
   Genes: 1158661.3.2685_11_19.peg

5. dihydrofolate reductase (DHFOR2), EC 1.5.1.3
   7,8-Dihydrofolate + NADP+ <=> Folate + NADPH  (cytosol)
   Genes: UME_RS11720

6. Dihydrofolate Reductase (DHFR), EC 1.5.1.3
   7,8-Dihydrofolate + H+ + NADPH <=> NADP+ + 5,6,7,8-Tetrahydrofolate  (cytosol)
   Genes: 1158661.3.1457_12.peg or 1158661.3.327_12.peg

7. TetrahydrofolateL-glutamate gamma-ligase (ADP-forming) (FPGS_tm), EC 6.3.2.17
   ATP + L-glutamate + 5,6,7,8-Tetrahydrofolate => ADP + H+ + phosphate + Tetrahydrofolyl-[Glu](2)  (cytosol)
   Genes: 1158661.3.2685_11_19.peg

8. Formate-Tetrahydrofolate Ligase (FTHFL), EC 6.3.2.17
   ATP + Formate + 5,6,7,8-Tetrahydrofolate => 10-Formyltetrahydrofolate + ADP + phosphate  (cytosol)
   Genes: UME_RS12415

9. Folylpolyglutamate Synthetase (10Fthf) (FPGS7), EC 6.3.2.17
   10-Formyltetrahydrofolate + ATP + 4 L-glutamate => 10-formyltetrahydrofolate-[Glu](5) + ADP + 3 H2O + H+ + phosphate  (cytosol)
   Genes: UME_RS17935 and UME_RS17935

10. Methenyltetrahydrofolate Cyclohydrolase (MTHFC), EC 3.5.4.9
   H2O + 5,10-Methenyltetrahydrofolate <=> 10-Formyltetrahydrofolate + H+  (cytosol)
   Genes: UME_RS12415 or (UME_RS09080 and UME_RS09080)

11. dihydropteroate synthase (FOLD3), EC 2.5.1.15
   2-Amino-4-hydroxy-6-hydroxymethyl-7,8-dihydropteridine diphosphate + 4-Aminobenzoate => Dihydropteroate + Diphosphate  (cytosol)
   Genes: 1158661.3.3024.peg

12. alkaline phosphatase (Dihydroneopterin) (AKP1), EC 3.1.3.1
   7,8-dihydroneopterin 3-triphosphate(4-) + 3 H2O => Dihydroneopterin + 2 H+ + 3 phosphate  (cytosol)
   Genes: UME_RS18330

13. dihydroneopterin aldolase (DHNPA), EC 4.1.2.25
   Dihydroneopterin => 2-Amino-4-hydroxy-6-hydroxymethyl-7,8-dihydropteridine + glycolaldehyde  (cytosol)
   Genes: 1158661.3.3028_7.peg

14. 2-amino-4-hydroxy-6-hydroxymethyldihydropteridine diphosphokinase (HPPK), EC 2.7.6.3
   2-Amino-4-hydroxy-6-hydroxymethyl-7,8-dihydropteridine + ATP => 2-Amino-4-hydroxy-6-hydroxymethyl-7,8-dihydropteridine diphosphate + AMP + H+  (cytosol)
   Genes: 1158661.3.3027.peg

15. Meso-diaminopimelate D-dehydrogenase (DAPMDH), EC 1.4.1.16
   meso-2,6-Diaminoheptanedioate + H2O + NADP+ <=> H+ + L-2-Amino-6-oxopimelate + NADPH + Ammonium  (cytosol)
   Genes: 1158661.3.1383.peg

16. 5-Formethyltetrahydrofolate Cyclo-Ligase (FTHFCL), EC 6.3.3.2
   5-formyltetrahydrofolate(2-) + ATP => ADP + 5,10-Methenyltetrahydrofolate + phosphate  (cytosol)
   Genes: UME_RS17285

17. Methylenetetrahydrofolate Dehydrogenase (NADP) (MTHFD), EC 1.5.1.5
   5,10-Methylenetetrahydrofolate + NADP+ <=> 5,10-Methenyltetrahydrofolate + NADPH  (cytosol)
   Genes: UME_RS09080 and UME_RS09080

18. methylenetetrahydrofolate reductase NADPH2 (METFR), EC 1.5.1.20
   5-Methyltetrahydrofolate + NADP+ <=> 2 H+ + 5,10-Methylenetetrahydrofolate + NADPH  (cytosol)

19. GTP 7, 8-8, 9-Dihydrolase (r0120), EC 3.5.4.16
   GTP + H2O => Formamidopyrimidine nucleoside triphosphate  (cytosol)
   Genes: UME_RS19630

20. Formamidopyrimidine Nucleoside Triphosphate 7, 8-8, 9-Dihydrolase (r0775), EC 3.5.4.16
   Formamidopyrimidine nucleoside triphosphate + H2O => 2,5-Diaminopyrimidine nucleoside triphosphate + Formate + H+  (cytosol)
   Genes: UME_RS19630

21. GTP 7, 8-8, 9-Dihydrolase (r0777), EC 3.5.4.16
   2,5-Diaminopyrimidine nucleoside triphosphate => 2,5-Diamino-6-(5-triphosphoryl-3,4-trihydroxy-2-oxopentyl)- amino-4-oxopyrimidine  (cytosol)
   Genes: UME_RS19630

22. 2-Amino-4-Hydroxy-6- (Erythro-1, 2, 3-Trihydroxypropyl) Dihydropteridine Triphosphate 7, 8-8, 9-Dihydrolase (r0708), EC 3.5.4.16
   7,8-dihydroneopterin 3-triphosphate(4-) + H2O => 2,5-Diamino-6-(5-triphosphoryl-3,4-trihydroxy-2-oxopentyl)- amino-4-oxopyrimidine  (cytosol)
   Genes: UME_RS19630

Genes: UME_RS18330, 1158661.3.1383.peg, UME_RS11720, 1158661.3.1457_12.peg, 1158661.3.327_12.peg, 1158661.3.2685_11_19.peg, 1158661.3.3028_7.peg, UME_RS19620, 1158661.3.3024.peg, UME_RS17935, UME_RS17285, UME_RS12415, 1158661.3.3027.peg, UME_RS09080, UME_RS19630